Fatty Acid Degradation in Bacteroides nordii
Subsystem of 291645.0 (lanl/friendlyNets), a genome-scale metabolic model of Bacteroides nordii. It holds 8 reactions and 1 gene.
The model file names no subsystems; reactions are grouped by the subsystem or pathway that their identifiers have in BiGG, VMH, KEGG or MetaCyc, so a group may be only a fragment of its pathway.

reaction | equation | compartment | EC | gene rule | PMID
Octanoyl-CoA:oxygen 2-oxidoreductase | FAD + Octanoyl-CoA + H+ <-> FADH2 + (2E)-Octenoyl-CoA | cytosol | 1.3.3.6, 1.3.99.-, 1.3.99.13 | WP_007486132.1 | -
Lauroyl-CoA:(acceptor) 2,3-oxidoreductase | Lauroyl-CoA + FAD + H+ <-> (2E)-Dodecenoyl-CoA + FADH2 | cytosol | 1.3.3.6, 1.3.99.-, 1.3.99.13 | WP_007486132.1 | -
Decanoyl-CoA:(acceptor) 2,3-oxidoreductase | Decanoyl-CoA + FAD + H+ <-> (2E)-Decenoyl-CoA + FADH2 | cytosol | 1.3.3.6, 1.3.99.-, 1.3.99.13 | WP_007486132.1 | -
Glutaryl-CoA:(acceptor) 2,3-oxidoreductase (decarboxylating) | Glutaryl-CoA + FAD + H+ -> Crotonyl-CoA + CO2 + FADH2 | cytosol | 1.3.99.7 | WP_007486132.1 | -
Butanoyl-CoA:oxygen 2-oxidoreductase | Crotonyl-CoA + FADH2 -> Butyryl-CoA + FAD + H+ | cytosol | 1.3.3.6, 1.3.8.1, 1.3.99.- | WP_007486132.1 | -
Tetradecanoyl-CoA:(acceptor) 2,3-oxidoreductase | FAD + H+ + Myristoyl-CoA <-> (2E)-Tetradecenoyl-CoA + FADH2 | cytosol | 1.3.3.6, 1.3.99.-, 1.3.99.13 | WP_007486132.1 | -
Palmitoyl-CoA:oxygen 2-oxidoreductase | FAD + H+ + Palmitoyl-CoA <-> (2E)-Hexadecenoyl-CoA + FADH2 | cytosol | 1.3.3.6, 1.3.8.9, 1.3.99.- | WP_007486132.1 | -
Hexanoyl-CoA:(acceptor) 2,3-oxidoreductase | Hexanoyl-CoA + FAD + H+ <-> (2E)-Hexenoyl-CoA + FADH2 | cytosol | 1.3.3.6, 1.3.8.1, 1.3.99.- | WP_007486132.1 | -